One subsystem of 1005039.0 (lanl/friendlyNets), a genome-scale metabolic model of Fimbriimonas ginsengisoli: 3 reactions and 5 genes.
The model file names no subsystems; reactions are grouped by the subsystem or pathway that their identifiers have in BiGG, VMH, KEGG or MetaCyc, so a group may be only a fragment of its pathway.

1. Succinate:CoA ligase (ADP-forming), EC 6.2.1.5
   ATP + CoA + Succinate → Succinyl-CoA + ADP + Phosphate  (cytosol)
   Genes: (MBI3720977.1 or MBI3721059.1) and MBI3721506.1

2. acetyl-CoA:oxaloacetate C-acetyltransferase (thioester-hydrolysing), EC 2.3.3.1, 2.3.3.16, 2.3.3.3
   H2O + Acetyl-CoA + Oxaloacetate → Citrate + CoA + H+  (cytosol)
   Genes: MBI3721303.1 or MBI3721426.1

3. acetyl-CoA:oxaloacetate C-acetyltransferase [(pro-S)-carboxymethyl-forming, ADP-phosphorylating], EC 2.3.3.8
   ATP + CoA + Citrate → ADP + Phosphate + Acetyl-CoA + Oxaloacetate  (cytosol)

Subsystem: Citrate cycle (TCA cycle)